A KEGG organism pathway
Organism: Thermoplasma acidophilum (Prokaryotes > Archaea > Thermoplasmatota > Thermoplasma)
Projected from a reference pathway through KEGG orthologs, so not all of it need apply to this organism.

## Reactions
* Phenol => 4-Hydroxybenzoate. 4-Hydroxybenzoate <=> Phenol + CO2 (R01238, EC 4.1.1.61). Catalysed by flavin prenyltransferase: Ta1100.

Name of this pathway: Degradation of aromatic compounds - Thermoplasma acidophilum
KEGG pathway tac01220
Class: Pathway map

Microorganisms are known to be capable of degrading diverse chemical substances including man-made chemicals in the environment that are mostly aromatic compounds. This diagram illustrates combination patterns of reaction modules for biodegradation of aromatic compounds, consisting of three main types of ring dihydroxylation modules, followed by meta- or ortho-cleavage modules, together with an optional preprocessing module for converting methyl group to carboxyl group on the aromatic ring.
